Pathway: Metabolic pathways - Escherichia coli O45:K1:H7 S88 (ExPEC) (part 4 of 10)
KEGG pathway ecz01100
Organism: Escherichia coli O45:K1:H7 S88 (ExPEC) (Prokaryotes > Bacteria > Enterobacteria > Escherichia)
Projected from a reference pathway through KEGG orthologs, so not all of it need apply to this organism.

[Tryptophan biosynthesis, chorismate => tryptophan (module M00023, complete in this genome)]
Step 4: 1-(2-Carboxyphenylamino)-1-deoxy-D-ribulose 5-phosphate <=> Indoleglycerol phosphate. 1-(2-Carboxyphenylamino)-1-deoxy-D-ribulose 5-phosphate <=> Indoleglycerol phosphate + CO2 + H2O (R03508, EC 4.1.1.48). Catalysed by indole-3-glycerol phosphate synthase / phosphoribosylanthranilate isomerase: trpC.
Step 5: Indoleglycerol phosphate <=> L-Tryptophan. L-Serine + Indoleglycerol phosphate <=> L-Tryptophan + D-Glyceraldehyde 3-phosphate + H2O (R02722, EC 4.2.1.20). Catalysed by tryptophan synthase alpha chain: trpA (ECS88_1395); tryptophan synthase beta chain: trpB (ECS88_1396).

[De novo pyrimidine biosynthesis, glutamine (+ PRPP) => UMP (module M00051, complete in this genome)]
Step 1: L-Glutamine <=> Carbamoyl phosphate. 2 ATP + L-Glutamine + HCO3- + H2O <=> 2 ADP + Orthophosphate + L-Glutamate + Carbamoyl phosphate (R00575, EC 6.3.5.5). Catalysed by carbamoyl-phosphate synthase large subunit: carB (ECS88_0033); carbamoyl-phosphate synthase small subunit: carA (ECS88_0032).
Step 2: Carbamoyl phosphate <=> N-Carbamoyl-L-aspartate. Carbamoyl phosphate + L-Aspartate <=> Orthophosphate + N-Carbamoyl-L-aspartate (R01397, EC 2.1.3.2). Catalysed by aspartate carbamoyltransferase catalytic subunit: pyrB (ECS88_4835); aspartate carbamoyltransferase regulatory subunit: pyrI (ECS88_4834).
Step 3: N-Carbamoyl-L-aspartate <=> (S)-Dihydroorotate. (S)-Dihydroorotate + H2O <=> N-Carbamoyl-L-aspartate (R01993, EC 3.5.2.3). Catalysed by dihydroorotase: pyrC (ECS88_1076).
Step 4: (S)-Dihydroorotate <=> Orotate. (S)-Dihydroorotate + Quinone <=> Orotate + Hydroquinone (R01868, EC 1.3.5.2). Catalysed by dihydroorotate dehydrogenase: pyrD (ECS88_0966).
Step 5: Orotate + 5-Phospho-alpha-D-ribose 1-diphosphate <=> Orotidine 5'-phosphate. Orotidine 5'-phosphate + Diphosphate <=> Orotate + 5-Phospho-alpha-D-ribose 1-diphosphate (R01870, EC 2.4.2.10). Catalysed by orotate phosphoribosyltransferase: pyrE (ECS88_4056).
Step 6: Orotidine 5'-phosphate <=> UMP. Orotidine 5'-phosphate <=> UMP + CO2 (R00965, EC 4.1.1.23). Catalysed by orotidine-5'-phosphate decarboxylase: pyrF (ECS88_1422).

[Glyoxylate cycle (module M00012, complete in this genome)]
Step 1: Acetyl-CoA + Oxaloacetate <=> Citrate. Reaction R00351 (gltA, prpC), as in step 1 of module M00009.
Step 2: Citrate <=> cis-Aconitate. Reaction R01325 (ybhJ, acnA, acnB), as in step 2 of module M00009.
Step 3: cis-Aconitate <=> Isocitrate. Reaction R01900 (ybhJ, acnA, acnB), as in step 2 of module M00009.
Step 4: Isocitrate <=> Glyoxylate. Isocitrate <=> Succinate + Glyoxylate (R00479, EC 4.1.3.1). Catalysed by isocitrate/methylisocitrate lyase: aceA.
Step 5: Acetyl-CoA + Glyoxylate <=> (S)-Malate. (S)-Malate + CoA <=> Acetyl-CoA + H2O + Glyoxylate (R00472, EC 2.3.3.9). Catalysed by malate synthase: glcB (ECS88_3350), aceB (ECS88_4479).
Step 6: (S)-Malate <=> Oxaloacetate. Reaction R00342 (mdh), as in step 10 of module M00009.

[Und-P-alpha-L-Ara4N biosynthesis, UDP-Glc => UDP-L-Ara4FN => Und-P-alpha-L-Ara4N (module M00761, complete in this genome)]
Step 1: UDP-glucose <=> UDP-glucuronate. UDP-glucose + H2O + 2 NAD+ <=> UDP-glucuronate + 2 NADH + 2 H+ (R00286, EC 1.1.1.22). Catalysed by UDPglucose 6-dehydrogenase: ugd (ECS88_2127).
Step 2: UDP-glucuronate <=> UDP-L-Ara4O. UDP-glucuronate + NAD+ <=> UDP-L-Ara4O + CO2 + NADH + H+ (R07658, EC 1.1.1.305). Catalysed by UDP-4-amino-4-deoxy-L-arabinose formyltransferase / UDP-glucuronic acid dehydrogenase (UDP-4-keto-hexauronic acid decarboxylating): yfbG (ECS88_2404).
Step 3: UDP-L-Ara4O <=> UDP-L-Ara4N. UDP-L-Ara4O + L-Glutamate <=> UDP-L-Ara4N + 2-Oxoglutarate (R07659, EC 2.6.1.87). Catalysed by UDP-4-amino-4-deoxy-L-arabinose-oxoglutarate aminotransferase: yfbE (ECS88_2402).
Step 4: UDP-L-Ara4N <=> UDP-L-Ara4FN. 10-Formyltetrahydrofolate + UDP-L-Ara4N <=> Tetrahydrofolate + UDP-L-Ara4FN (R07660, EC 2.1.2.13). Catalysed by UDP-4-amino-4-deoxy-L-arabinose formyltransferase / UDP-glucuronic acid dehydrogenase (UDP-4-keto-hexauronic acid decarboxylating): yfbG.
Step 5: UDP-L-Ara4FN <=> Undecaprenyl phosphate alpha-L-Ara4FN. UDP-L-Ara4FN + di-trans,poly-cis-Undecaprenyl phosphate <=> Undecaprenyl phosphate alpha-L-Ara4FN + UDP (R07661, EC 2.4.2.53). Catalysed by undecaprenyl-phosphate 4-deoxy-4-formamido-L-arabinose transferase: yfbF (ECS88_2403).
Step 6: Undecaprenyl phosphate alpha-L-Ara4FN <=> Undecaprenyl phosphate alpha-L-Ara4N. Undecaprenyl phosphate alpha-L-Ara4FN + H2O <=> Undecaprenyl phosphate alpha-L-Ara4N + Formate (R07662, EC 3.5.1.-). Catalysed by undecaprenyl phosphate-alpha-L-ara4FN deformylase: yfbH (ECS88_2405).

[Pyrimidine deoxyribonucleotide biosynthesis, UDP => dTTP (module M00938, complete in this genome)]
Step 1: UDP <=> dUDP. Reaction R02018 (nrdA, nrdE, nrdB, nrdF), as in step 7 of module M00053.
Step 2: dUDP <=> dUTP. Reaction R02331 (ndk), as in step 8 of module M00053.
Step 3: dUTP <=> dUMP. dUTP + H2O <=> dUMP + Diphosphate (R02100, EC 3.6.1.23). Catalysed by dUTP diphosphatase: dut (ECS88_4054).
Step 4: dUMP <=> dTMP. dUMP + 5,10-Methylenetetrahydrofolate <=> Dihydrofolate + dTMP (R02101, EC 2.1.1.45). Catalysed by thymidylate synthase: thyA (ECS88_3122).
Step 5: dTMP <=> dTDP. ATP + dTMP <=> ADP + dTDP (R02094, EC 2.7.4.9). Catalysed by dTMP kinase: tmk (ECS88_1112).
Step 6: dTDP <=> dTTP. ATP + dTDP <=> ADP + dTTP (R02093, EC 2.7.4.6). Catalysed by nucleoside-diphosphate kinase: ndk.

[Adenine ribonucleotide degradation, AMP => Urate (module M00958, complete in this genome)]
Step 1: AMP <=> IMP. Reaction R00181. No gene is listed for this step.
Step 2: IMP <=> Inosine. IMP + H2O <=> Inosine + Orthophosphate (R01126, EC 3.1.3.5, 3.1.3.-). Catalysed by 5'-nucleotidase: nagD (ECS88_0700); 5'/3'-nucleotidase: surE (ECS88_3014); 5'-nucleotidase / UDP-sugar diphosphatase: ushA (ECS88_0477); GMP/IMP 5'-nucleotidase: yrfG (ECS88_3785).
Step 3: From the substrate of step 1: AMP <=> Adenosine. AMP + H2O <=> Adenosine + Orthophosphate (R00183, EC 3.1.3.5). Catalysed by 5'-nucleotidase: nagD; 5'/3'-nucleotidase: surE; 5'-nucleotidase / UDP-sugar diphosphatase: ushA.
Step 4: Adenosine <=> Inosine. Adenosine + H2O <=> Inosine + Ammonia (R01560, EC 3.5.4.4). Catalysed by adenosine deaminase: add (ECS88_1670); purine-nucleoside/S-methyl-5'-thioadenosine phosphorylase / adenosine deaminase: yfiH (ECS88_2781).
Step 5: Inosine <=> Hypoxanthine. Inosine + Orthophosphate <=> Hypoxanthine + alpha-D-Ribose 1-phosphate (R01863, EC 2.4.2.1). Catalysed by purine-nucleoside phosphorylase: xapA (ECS88_2596); purine-nucleoside phosphorylase: deoD (ECS88_5065); purine-nucleoside/S-methyl-5'-thioadenosine phosphorylase / adenosine deaminase: yfiH; purine/pyrimidine-nucleoside phosphorylase: yaiE (ECS88_0386).
Step 6: Hypoxanthine <=> Xanthine. Hypoxanthine + NAD+ + H2O <=> Xanthine + NADH + H+ (R01768, EC 1.17.1.4). Catalysed by xanthine dehydrogenase molybdenum-binding subunit: xdhA (ECS88_3145); xanthine dehydrogenase FAD-binding subunit: xdhB (ECS88_3146); xanthine dehydrogenase iron-sulfur-binding subunit: xdhC (ECS88_3147).
Step 7: Xanthine <=> Urate. Xanthine + NAD+ + H2O <=> Urate + NADH + H+ (R02103, EC 1.17.1.4). Catalysed by xanthine dehydrogenase molybdenum-binding subunit: xdhA; xanthine dehydrogenase FAD-binding subunit: xdhB; xanthine dehydrogenase iron-sulfur-binding subunit: xdhC.

[Ornithine biosynthesis, glutamate => ornithine (module M00028, complete in this genome)]
Step 1: L-Glutamate <=> N-Acetyl-L-glutamate. Acetyl-CoA + L-Glutamate <=> CoA + N-Acetyl-L-glutamate (R00259, EC 2.3.1.1). Catalysed by amino-acid N-acetyltransferase: argA (ECS88_3113).
Step 2: N-Acetyl-L-glutamate <=> N-Acetyl-L-glutamate 5-phosphate. ATP + N-Acetyl-L-glutamate <=> ADP + N-Acetyl-L-glutamate 5-phosphate (R02649, EC 2.7.2.8). Catalysed by acetylglutamate kinase: argB (ECS88_4414).
Step 3: N-Acetyl-L-glutamate 5-phosphate <=> N-Acetyl-L-glutamate 5-semialdehyde. N-Acetyl-L-glutamate 5-semialdehyde + Orthophosphate + NADP+ <=> N-Acetyl-L-glutamate 5-phosphate + NADPH + H+ (R03443, EC 1.2.1.38). Catalysed by N-acetyl-gamma-glutamyl-phosphate reductase: argC (ECS88_4413).
Step 4: N-Acetyl-L-glutamate 5-semialdehyde <=> N-Acetylornithine. N-Acetylornithine + 2-Oxoglutarate <=> N-Acetyl-L-glutamate 5-semialdehyde + L-Glutamate (R02283, EC 2.6.1.11). Catalysed by acetylornithine/N-succinyldiaminopimelate aminotransferase: argD.
Step 5: N-Acetylornithine <=> L-Ornithine. N-Acetylornithine + H2O <=> Acetate + L-Ornithine (R00669, EC 3.5.1.16). Catalysed by acetylornithine deacetylase: argE (ECS88_4412).

[Guanine ribonucleotide biosynthesis, IMP => GDP,GTP (module M00050, complete in this genome)]
Step 1: IMP <=> Xanthosine 5'-phosphate. IMP + NAD+ + H2O <=> Xanthosine 5'-phosphate + NADH + H+ (R01130, EC 1.1.1.205). Catalysed by IMP dehydrogenase: guaB (ECS88_2680).
Step 2: Xanthosine 5'-phosphate <=> GMP. ATP + Xanthosine 5'-phosphate + Ammonia <=> AMP + Diphosphate + GMP (R01230, EC 6.3.5.2). Catalysed by GMP synthase (glutamine-hydrolysing): guaA (ECS88_2679). Alternatively: ATP + Xanthosine 5'-phosphate + L-Glutamine + H2O <=> AMP + Diphosphate + GMP + L-Glutamate (R01231, EC 6.3.5.2). Catalysed by GMP synthase (glutamine-hydrolysing): guaA.
Step 3: GMP <=> GDP. ATP + GMP <=> ADP + GDP (R00332, EC 2.7.4.8). Catalysed by guanylate kinase: gmk (ECS88_4063).
Step 4: GDP <=> GTP. ATP + GDP <=> ADP + GTP (R00330, EC 2.7.4.6). Catalysed by nucleoside-diphosphate kinase: ndk.

[Pyrimidine ribonucleotide biosynthesis, UMP => UDP/UTP,CDP/CTP (module M00052, complete in this genome)]
Step 1: UMP <=> UDP. ATP + UMP <=> ADP + UDP (R00158, EC 2.7.4.22). Catalysed by uridylate kinase: pyrH (ECS88_0181).
Step 2: UDP <=> UTP. ATP + UDP <=> ADP + UTP (R00156, EC 2.7.4.6). Catalysed by nucleoside-diphosphate kinase: ndk.
Step 3: UTP <=> CTP. ATP + UTP + Ammonia <=> ADP + Orthophosphate + CTP (R00571, EC 6.3.4.2). Catalysed by CTP synthase: pyrG (ECS88_3048). Alternatively: ATP + UTP + L-Glutamine + H2O <=> ADP + Orthophosphate + CTP + L-Glutamate (R00573, EC 6.3.4.2). Catalysed by CTP synthase: pyrG.
Step 4: CTP <=> CDP. ATP + CDP <=> ADP + CTP (R00570, EC 2.7.4.6). Catalysed by nucleoside-diphosphate kinase: ndk.

[Glucuronate degradation, glucuronate => pyruvate + glyceraldehyde-3P (module M00061, complete in this genome)]
Step 1: D-Glucuronate <=> D-Fructuronate (R01482, EC 5.3.1.12). Catalysed by glucuronate isomerase: uxaC (ECS88_3488).
Step 2: D-Fructuronate <=> D-Mannonate. D-Mannonate + NAD+ <=> D-Fructuronate + NADH + H+ (R02454, EC 1.1.1.57). Catalysed by fructuronate reductase: ydfI (ECS88_1622), uxuB (ECS88_4941).
Step 3: D-Mannonate <=> 2-Dehydro-3-deoxy-D-gluconate. D-Mannonate <=> 2-Dehydro-3-deoxy-D-gluconate + H2O (R05606, EC 4.2.1.8). Catalysed by mannonate dehydratase: uxuA (ECS88_4940); mannonate dehydratase: rspA (ECS88_1626), rspA (ECS88_4416).
Step 4: 2-Dehydro-3-deoxy-D-gluconate <=> 2-Dehydro-3-deoxy-6-phospho-D-gluconate. ATP + 2-Dehydro-3-deoxy-D-gluconate <=> ADP + 2-Dehydro-3-deoxy-6-phospho-D-gluconate (R01541, EC 2.7.1.45). Catalysed by 2-dehydro-3-deoxygluconokinase: kdgK (ECS88_3940).
Step 5: 2-Dehydro-3-deoxy-6-phospho-D-gluconate <=> Pyruvate + D-Glyceraldehyde 3-phosphate. 2-Dehydro-3-deoxy-6-phospho-D-gluconate <=> D-Glyceraldehyde 3-phosphate + Pyruvate (R05605, EC 4.1.2.14). Catalysed by 2-dehydro-3-deoxyphosphogluconate aldolase / (4S)-4-hydroxy-2-oxoglutarate aldolase: eda (ECS88_1906).

[ADP-LDmanHep biosynthesis, sedoheptulose-7P => ADP-LDmanHep (module M00064, complete in this genome)]
Step 1: Sedoheptulose 7-phosphate <=> D-glycero-beta-D-manno-Heptose 7-phosphate (R05645, EC 5.3.1.28). Catalysed by D-sedoheptulose 7-phosphate isomerase: lpcA (ECS88_0259).
Step 2: D-glycero-beta-D-manno-Heptose 7-phosphate <=> D-glycero-beta-D-manno-Heptose 1,7-bisphosphate. ATP + D-glycero-beta-D-manno-Heptose 7-phosphate <=> ADP + D-glycero-beta-D-manno-Heptose 1,7-bisphosphate (R05646, EC 2.7.1.167). Catalysed by D-beta-D-heptose 7-phosphate kinase / D-beta-D-heptose 1-phosphate adenosyltransferase: rfaE (ECS88_3449).
Step 3: D-glycero-beta-D-manno-Heptose 1,7-bisphosphate <=> D-glycero-beta-D-manno-Heptose 1-phosphate. D-glycero-beta-D-manno-Heptose 1,7-bisphosphate + H2O <=> D-glycero-beta-D-manno-Heptose 1-phosphate + Orthophosphate (R05647, EC 3.1.3.82). Catalysed by D-glycero-D-manno-heptose 1,7-bisphosphate phosphatase: gmhB (ECS88_0212).
Step 4: D-glycero-beta-D-manno-Heptose 1-phosphate <=> ADP-D-glycero-beta-D-manno-heptose. ATP + D-glycero-beta-D-manno-Heptose 1-phosphate <=> Diphosphate + ADP-D-glycero-beta-D-manno-heptose (R05644, EC 2.7.7.70). Catalysed by D-beta-D-heptose 7-phosphate kinase / D-beta-D-heptose 1-phosphate adenosyltransferase: rfaE.
Step 5: ADP-D-glycero-beta-D-manno-heptose <=> ADP-L-glycero-beta-D-manno-heptose (R05176, EC 5.1.3.20). Catalysed by ADP-L-glycero-D-manno-heptose 6-epimerase: waaD (ECS88_4035).

[NAD biosynthesis, aspartate => quinolinate => NAD (module M00115, complete in this genome)]
Step 1: L-Aspartate <=> Iminoaspartate. L-Aspartate + Oxygen <=> Iminoaspartate + Hydrogen peroxide (R00481, EC 1.4.3.16). Catalysed by L-aspartate oxidase: nadB (ECS88_2748).
Step 2: Iminoaspartate <=> Quinolinate. Quinolinate + 2 H2O + Orthophosphate <=> Iminoaspartate + Glycerone phosphate (R04292, EC 2.5.1.72). Catalysed by quinolinate synthase: nadA (ECS88_0766).
Step 3: Quinolinate <=> Nicotinate D-ribonucleotide. Nicotinate D-ribonucleotide + Diphosphate + CO2 <=> Quinolinate + 5-Phospho-alpha-D-ribose 1-diphosphate (R03348, EC 2.4.2.19). Catalysed by nicotinate-nucleotide pyrophosphorylase (carboxylating): nadC (ECS88_0111).
Step 4: Nicotinate D-ribonucleotide <=> Deamino-NAD+. ATP + Nicotinate D-ribonucleotide <=> Diphosphate + Deamino-NAD+ (R03005, EC 2.7.7.1, 2.7.7.18). Catalysed by nicotinate-nucleotide adenylyltransferase: nadD (ECS88_0681); HTH-type transcriptional regulator, transcriptional repressor of NAD biosynthesis genes: ECS88_4532, nadR (ECS88_5071).
Step 5: Deamino-NAD+ <=> NAD+. ATP + Deamino-NAD+ + Ammonia <=> AMP + Diphosphate + NAD+ (R00189, EC 6.3.1.5). Catalysed by NAD+ synthase: nadE (ECS88_1792).

[Pantothenate biosynthesis, valine/L-aspartate => pantothenate (module M00119, complete in this genome)]
Step 1: L-Valine <=> 3-Methyl-2-oxobutanoic acid. Reaction R01214 (ilvE), as in step 5 of module M00019.
Step 2: 3-Methyl-2-oxobutanoic acid <=> 2-Dehydropantoate. 5,10-Methylenetetrahydrofolate + 3-Methyl-2-oxobutanoic acid + H2O <=> Tetrahydrofolate + 2-Dehydropantoate (R01226, EC 2.1.2.11). Catalysed by 3-methyl-2-oxobutanoate hydroxymethyltransferase: panB (ECS88_0144).
Step 3: 2-Dehydropantoate <=> (R)-Pantoate. (R)-Pantoate + NADP+ <=> 2-Dehydropantoate + NADPH + H+ (R02472, EC 1.1.1.169). Catalysed by 2-dehydropantoate 2-reductase: panE (ECS88_0421).
Step 4: New starting compound: L-Aspartate <=> beta-Alanine. L-Aspartate <=> beta-Alanine + CO2 (R00489, EC 4.1.1.11, 4.1.1.15). Catalysed by aspartate 1-decarboxylase: panD (ECS88_0141); glutamate decarboxylase: gadB (ECS88_1581), gadA (ECS88_3930).
Step 5: (R)-Pantoate + beta-Alanine <=> Pantothenate. ATP + (R)-Pantoate + beta-Alanine <=> AMP + Diphosphate + Pantothenate (R02473, EC 6.3.2.1). Catalysed by pantoate--beta-alanine ligase: panC (ECS88_0143).

[Coenzyme A biosynthesis, pantothenate => CoA (module M00120, complete in this genome)]
Step 1: Pantothenate <=> D-4'-Phosphopantothenate. ATP + Pantothenate <=> ADP + D-4'-Phosphopantothenate (R03018, EC 2.7.1.33). Catalysed by type I pantothenate kinase: coaA (ECS88_4438).
Step 2: D-4'-Phosphopantothenate <=> (R)-4'-Phosphopantothenoyl-L-cysteine. CTP + D-4'-Phosphopantothenate + L-Cysteine <=> CMP + Diphosphate + (R)-4'-Phosphopantothenoyl-L-cysteine (R04231, EC 6.3.2.5). Catalysed by phosphopantothenoylcysteine decarboxylase / phosphopantothenate---cysteine ligase: dfp (ECS88_4053).
Step 3: (R)-4'-Phosphopantothenoyl-L-cysteine <=> Pantetheine 4'-phosphate. (R)-4'-Phosphopantothenoyl-L-cysteine <=> Pantetheine 4'-phosphate + CO2 (R03269, EC 4.1.1.36). Catalysed by phosphopantothenoylcysteine decarboxylase / phosphopantothenate---cysteine ligase: dfp.
Step 4: Pantetheine 4'-phosphate <=> Dephospho-CoA. ATP + Pantetheine 4'-phosphate <=> Diphosphate + Dephospho-CoA (R03035, EC 2.7.7.3). Catalysed by pantetheine-phosphate adenylyltransferase: coaD (ECS88_4048).
Step 5: Dephospho-CoA <=> CoA. ATP + Dephospho-CoA <=> ADP + CoA (R00130, EC 2.7.1.24). Catalysed by dephospho-CoA kinase: coaE (ECS88_0106).

[Biotin biosynthesis, pimeloyl-ACP/CoA => biotin (module M00123, complete in this genome)]
Step 1: Pimeloyl-[acyl-carrier protein] <=> 8-Amino-7-oxononanoate. Pimeloyl-[acyl-carrier protein] + L-Alanine <=> 8-Amino-7-oxononanoate + Acyl-carrier protein + CO2 (R10124, EC 2.3.1.47). Catalysed by 8-amino-7-oxononanoate synthase: bioF (ECS88_0793), ECS88_3360.
Step 2: New starting compound: Pimeloyl-CoA <=> 8-Amino-7-oxononanoate. Pimeloyl-CoA + L-Alanine <=> 8-Amino-7-oxononanoate + CoA + CO2 (R03210, EC 2.3.1.47). Catalysed by 8-amino-7-oxononanoate synthase: bioF, ECS88_3360.
Step 3: 8-Amino-7-oxononanoate <=> 7,8-Diaminononanoate. S-Adenosyl-L-methionine + 8-Amino-7-oxononanoate <=> S-Adenosyl-4-methylthio-2-oxobutanoate + 7,8-Diaminononanoate (R03231, EC 2.6.1.62). Catalysed by adenosylmethionine---8-amino-7-oxononanoate aminotransferase: bioA (ECS88_0791).
Step 4: 7,8-Diaminononanoate <=> Dethiobiotin. ATP + 7,8-Diaminononanoate + CO2 <=> ADP + Orthophosphate + Dethiobiotin (R03182, EC 6.3.3.3). Catalysed by dethiobiotin synthetase: bioD (ECS88_0795), ynfK (ECS88_1638).
Step 5: Dethiobiotin <=> Biotin. Dethiobiotin + Sulfur donor + 2 S-Adenosyl-L-methionine + 2 e- + 2 H+ <=> Biotin + 2 L-Methionine + 2 5'-Deoxyadenosine (R01078, EC 2.8.1.6). Catalysed by biotin synthase: bioB (ECS88_0792).

[Ascorbate degradation, ascorbate => D-xylulose-5P (module M00550, complete in this genome)]
Step 1: Ascorbate <=> L-Ascorbate 6-phosphate. Protein N(pi)-phospho-L-histidine + Ascorbate <=> Protein histidine + L-Ascorbate 6-phosphate (R07671, EC 2.7.1.194). Catalysed by ascorbate PTS system EIIA or EIIAB component: ulaC (ECS88_4781); ascorbate PTS system EIIB component: ulaB (ECS88_4780); ascorbate PTS system EIIC component: ulaA (ECS88_4779).
Step 2: L-Ascorbate 6-phosphate <=> 3-Dehydro-L-gulonate 6-phosphate. L-Ascorbate 6-phosphate + H2O <=> 3-Dehydro-L-gulonate 6-phosphate (R07677, EC 3.1.1.-). Catalysed by L-ascorbate 6-phosphate lactonase: ulaG (ECS88_4778).
Step 3: 3-Dehydro-L-gulonate 6-phosphate <=> L-Xylulose 5-phosphate. 3-Dehydro-L-gulonate 6-phosphate + H+ <=> L-Xylulose 5-phosphate + CO2 (R07125, EC 4.1.1.85). Catalysed by 3-dehydro-L-gulonate-6-phosphate decarboxylase: sgbH (ECS88_4001), ulaD (ECS88_4782).
Step 4: L-Xylulose 5-phosphate <=> L-Ribulose 5-phosphate. L-Ribulose 5-phosphate <=> L-Xylulose 5-phosphate (R03244, EC 5.1.3.22). Catalysed by L-ribulose-5-phosphate 3-epimerase: sgbU (ECS88_4002), ulaE (ECS88_4783).
Step 5: L-Ribulose 5-phosphate <=> D-Xylulose 5-phosphate (R05850, EC 5.1.3.4). Catalysed by L-ribulose-5-phosphate 4-epimerase: araD (ECS88_0064), sgbE (ECS88_4003), ulaF (ECS88_4784).

[Galactonate degradation, De Ley-Doudoroff pathway, galactonate => glycerate-3P (module M00552, complete in this genome)]
Step 1: D-Galactonate <=> 2-Dehydro-3-deoxy-D-galactonate. D-Galactonate <=> 2-Dehydro-3-deoxy-D-galactonate + H2O (R03033, EC 4.2.1.6). Catalysed by galactonate dehydratase: dgoD (ECS88_4115).
Step 2: 2-Dehydro-3-deoxy-D-galactonate <=> 2-Dehydro-3-deoxy-6-phospho-D-galactonate. ATP + 2-Dehydro-3-deoxy-D-galactonate <=> ADP + 2-Dehydro-3-deoxy-6-phospho-D-galactonate (R03387, EC 2.7.1.58). Catalysed by 2-dehydro-3-deoxygalactonokinase: dgoK (ECS88_4117), ECS88_4280.
Step 3: 2-Dehydro-3-deoxy-6-phospho-D-galactonate <=> D-Glyceraldehyde 3-phosphate. 2-Dehydro-3-deoxy-6-phospho-D-galactonate <=> Pyruvate + D-Glyceraldehyde 3-phosphate (R01064, EC 4.1.2.21). Catalysed by 2-dehydro-3-deoxyphosphogalactonate aldolase: dgoA (ECS88_4116), ECS88_4279.
Step 4: D-Glyceraldehyde 3-phosphate <=> 3-Phospho-D-glyceroyl phosphate. Reaction R01061 (gapC, gapA), as in step 6 of module M00001.
Step 5: 3-Phospho-D-glyceroyl phosphate <=> 3-Phospho-D-glycerate. Reaction R01512 (pgk), as in step 7 of module M00001.

[Dissimilatory nitrate reduction, nitrate => ammonia (module M00530, complete in this genome)]
Step 1: Nitrate <=> Nitrite. Nitrite + Acceptor + H2O <=> Nitrate + Reduced acceptor (R00798, EC 1.7.99.-). Catalysed by nitrate reductase / nitrite oxidoreductase, alpha subunit: narG (ECS88_1294), narZ (ECS88_1563); nitrate reductase / nitrite oxidoreductase, beta subunit: narH (ECS88_1295), narY (ECS88_1562); nitrate reductase gamma subunit: narI (ECS88_1297), narV (ECS88_1560); nitrate reductase (cytochrome): napA (ECS88_2353); nitrate reductase (cytochrome), electron transfer subunit: napB (ECS88_2350). Alternatively: Nitrate + Hydroquinone <=> Nitrite + Quinone + H2O (R09497, EC 1.7.5.1). Catalysed by nitrate reductase / nitrite oxidoreductase, alpha subunit: narG, narZ; nitrate reductase / nitrite oxidoreductase, beta subunit: narH, narY; nitrate reductase gamma subunit: narI, narV. Alternatively: 2 Ferrocytochrome + Nitrate <=> 2 Ferricytochrome + Nitrite + H2O (R03071, EC 1.9.6.1). Catalysed by nitrate reductase (cytochrome): napA.
Step 2: Nitrite <=> Ammonia. Ammonia + 3 NAD+ + 2 H2O <=> Nitrite + 3 NADH + 3 H+ (R00787, EC 1.7.1.15). Catalysed by nitrite reductase (NADH) large subunit: nirB (ECS88_3756); nitrite reductase (NADH) small subunit: nirD (ECS88_3757). Alternatively: Ammonia + 2 H2O + 6 Ferricytochrome c <=> Nitrite + 6 Ferrocytochrome c + 6 H+ (R05712, EC 1.7.2.2). Catalysed by nitrite reductase (cytochrome c-552): nrfA (ECS88_4563).

[Galacturonate degradation, bacteria, galacturonate => pyruvate + glyceraldehyde-3P (module M00631, complete in this genome)]
Step 1: D-Galacturonate <=> D-Tagaturonate (R01983, EC 5.3.1.12). Catalysed by glucuronate isomerase: uxaC.
Step 2: D-Tagaturonate <=> D-Altronate. D-Altronate + NAD+ <=> D-Tagaturonate + NADH + H+ (R02555, EC 1.1.1.58). Catalysed by tagaturonate reductase: uxaB (ECS88_1598).
Step 3: D-Altronate <=> 2-Dehydro-3-deoxy-D-gluconate. D-Altronate <=> 2-Dehydro-3-deoxy-D-gluconate + H2O (R01540, EC 4.2.1.7). Catalysed by altronate hydrolase: uxaA (ECS88_3487).
Step 4: 2-Dehydro-3-deoxy-D-gluconate <=> 2-Dehydro-3-deoxy-6-phospho-D-gluconate. Reaction R01541 (kdgK), as in step 4 of module M00061.
Step 5: 2-Dehydro-3-deoxy-6-phospho-D-gluconate <=> Pyruvate + D-Glyceraldehyde 3-phosphate. Reaction R05605 (eda), as in step 5 of module M00061.

[Arginine succinyltransferase pathway, arginine => glutamate (module M00879, complete in this genome)]
Step 1: L-Arginine <=> N2-Succinyl-L-arginine. Succinyl-CoA + L-Arginine <=> CoA + N2-Succinyl-L-arginine (R00832, EC 2.3.1.109). Catalysed by arginine N-succinyltransferase: astA (ECS88_1799).
Step 2: N2-Succinyl-L-arginine <=> N2-Succinyl-L-ornithine. N2-Succinyl-L-arginine + 2 H2O <=> N2-Succinyl-L-ornithine + CO2 + 2 Ammonia (R04189, EC 3.5.3.23). Catalysed by succinylarginine dihydrolase: astB (ECS88_1797).
Step 3: N2-Succinyl-L-ornithine <=> N-Succinyl-L-glutamate 5-semialdehyde. N2-Succinyl-L-ornithine + 2-Oxoglutarate <=> N-Succinyl-L-glutamate 5-semialdehyde + L-Glutamate (R04217, EC 2.6.1.81). Catalysed by succinylornithine aminotransferase: astC (ECS88_1800).
Step 4: N-Succinyl-L-glutamate 5-semialdehyde <=> N-Succinyl-L-glutamate. N-Succinyl-L-glutamate 5-semialdehyde + NAD+ + H2O <=> N-Succinyl-L-glutamate + NADH + H+ (R05049, EC 1.2.1.71). Catalysed by succinylglutamic semialdehyde dehydrogenase: astD (ECS88_1798).
Step 5: N-Succinyl-L-glutamate <=> L-Glutamate. N-Succinyl-L-glutamate + H2O <=> L-Glutamate + Succinate (R00411, EC 3.5.1.96). Catalysed by succinylglutamate desuccinylase: astE (ECS88_1796).

[Molybdenum cofactor biosynthesis, GTP => molybdenum cofactor (module M00880, complete in this genome)]
Step 1: GTP <=> (8S)-3',8-Cyclo-7,8-dihydroguanosine 5'-triphosphate. GTP + S-Adenosyl-L-methionine + Reduced acceptor <=> (8S)-3',8-Cyclo-7,8-dihydroguanosine 5'-triphosphate + 5'-Deoxyadenosine + L-Methionine + Acceptor (R09394, EC 4.1.99.22). Catalysed by GTP 3',8-cyclase: moaA (ECS88_0798).
Step 2: (8S)-3',8-Cyclo-7,8-dihydroguanosine 5'-triphosphate <=> Precursor Z. (8S)-3',8-Cyclo-7,8-dihydroguanosine 5'-triphosphate + H2O <=> Precursor Z + Diphosphate (R11372, EC 4.6.1.17). Catalysed by cyclic pyranopterin monophosphate synthase: moaC (ECS88_0800).
Step 3: Precursor Z <=> Molybdopterin. Precursor Z + 2 Thiocarboxy-[sulfur-carrier protein] <=> Molybdopterin + 2 Sulfur-carrier protein (R09395, EC 2.8.1.12). Catalysed by molybdopterin synthase catalytic subunit: moaE (ECS88_0802).
Step 4: Molybdopterin <=> Adenylated molybdopterin. ATP + Molybdopterin <=> Diphosphate + Adenylated molybdopterin (R09726, EC 2.7.7.75). Catalysed by molybdopterin adenylyltransferase: moaB (ECS88_0799); molybdopterin adenylyltransferase: mogA (ECS88_0010).
Step 5: Adenylated molybdopterin <=> Molybdoenzyme molybdenum cofactor. Adenylated molybdopterin + Molybdate <=> Molybdoenzyme molybdenum cofactor + AMP + H2O (R09735, EC 2.10.1.1). Catalysed by molybdopterin molybdotransferase: moeA (ECS88_0844).

[Pyrimidine degradation, uracil => 3-hydroxypropanoate (module M00939, complete in this genome)]
Step 1: Uracil <=> (Z)-3-Ureidoacrylate peracid. Uracil + Reduced FMN + Oxygen <=> (Z)-3-Ureidoacrylate peracid + FMN (R09936, EC 1.14.99.46). Catalysed by pyrimidine oxygenase: rutA (ECS88_1028); flavin reductase: rutF (ECS88_1023).
Step 2: (Z)-3-Ureidoacrylate peracid <=> (Z)-3-Peroxyaminoacrylate. (Z)-3-Ureidoacrylate peracid + H2O <=> (Z)-3-Peroxyaminoacrylate + Carbamate (R09947, EC 3.5.1.110). Catalysed by ureidoacrylate peracid hydrolase: rutB (ECS88_1027).
Step 3: (Z)-3-Peroxyaminoacrylate <=> Aminoacrylate (R09982). Catalysed by aminoacrylate peracid reductase: rutC (ECS88_1026).
Step 4: Aminoacrylate <=> 3-Oxopropanoate. Aminoacrylate + H2O <=> 3-Oxopropanoate + Ammonia (R09983, EC 3.5.1.-). Catalysed by aminoacrylate hydrolase: rutD (ECS88_1025).
Step 5: 3-Oxopropanoate <=> 3-Hydroxypropanoate. 3-Hydroxypropanoate + NADP+ <=> 3-Oxopropanoate + NADPH + H+ (R09289, EC 1.1.1.-). Catalysed by 3-hydroxypropanoate dehydrogenase: rutE (ECS88_1024); 3-hydroxy acid dehydrogenase / malonic semialdehyde reductase: ydfG (ECS88_1619).

[GABA (gamma-Aminobutyrate) shunt (module M00027, complete in this genome)]
Step 1: L-Glutamate <=> 4-Aminobutanoate. L-Glutamate <=> 4-Aminobutanoate + CO2 (R00261, EC 4.1.1.15). Catalysed by glutamate decarboxylase: gadB, gadA.
Step 2: 4-Aminobutanoate <=> Succinate semialdehyde. 4-Aminobutanoate + 2-Oxoglutarate <=> Succinate semialdehyde + L-Glutamate (R01648, EC 2.6.1.19). Catalysed by 4-aminobutyrate aminotransferase / (S)-3-amino-2-methylpropionate transaminase / 5-aminovalerate transaminase: gabT.
Step 3: Succinate semialdehyde <=> Succinate. Succinate semialdehyde + NAD+ + H2O <=> Succinate + NADH + H+ (R00713, EC 1.2.1.16, 1.2.1.24). Catalysed by succinate-semialdehyde dehydrogenase / glutarate-semialdehyde dehydrogenase: gabD; succinate-semialdehyde dehydrogenase: yneI (ECS88_1602). Alternatively: Succinate semialdehyde + NADP+ + H2O <=> Succinate + NADPH + H+ (R00714, EC 1.2.1.16, 1.2.1.79). Catalysed by succinate-semialdehyde dehydrogenase / glutarate-semialdehyde dehydrogenase: gabD; succinate-semialdehyde dehydrogenase: yneI.

[Adenine ribonucleotide biosynthesis, IMP => ADP,ATP (module M00049, complete in this genome)]
Step 1: IMP <=> N6-(1,2-Dicarboxyethyl)-AMP. GTP + IMP + L-Aspartate <=> GDP + Orthophosphate + N6-(1,2-Dicarboxyethyl)-AMP (R01135, EC 6.3.4.4). Catalysed by adenylosuccinate synthase: purA (ECS88_4763).
Step 2: N6-(1,2-Dicarboxyethyl)-AMP <=> AMP. N6-(1,2-Dicarboxyethyl)-AMP <=> Fumarate + AMP (R01083, EC 4.3.2.2). Catalysed by adenylosuccinate lyase: purB.
Step 3: AMP <=> ADP. ATP + AMP <=> 2 ADP (R00127, EC 2.7.4.3). Catalysed by adenylate kinase: adk (ECS88_0471).
Step 4: ADP <=> ATP. ATP + NDP <=> ADP + Nucleoside triphosphate (R00331, EC 2.7.4.6). Catalysed by nucleoside-diphosphate kinase: ndk.

[Polyamine biosynthesis, arginine => agmatine => putrescine => spermidine (module M00133, complete in this genome)]
Step 1: L-Arginine <=> Agmatine. L-Arginine <=> Agmatine + CO2 (R00566, EC 4.1.1.19). Catalysed by arginine decarboxylase: adiA (ECS88_4619), ECS88_4709; arginine decarboxylase: speA (ECS88_3221).
Step 2: Agmatine <=> Putrescine. Agmatine + H2O <=> Putrescine + Urea (R01157, EC 3.5.3.11). Catalysed by agmatinase: speB (ECS88_3219).
Step 3: New starting compound: S-Adenosyl-L-methionine <=> S-Adenosylmethioninamine. S-Adenosyl-L-methionine + H+ <=> S-Adenosylmethioninamine + CO2 (R00178, EC 4.1.1.50). Catalysed by S-adenosylmethionine decarboxylase: speD (ECS88_0129).
Step 4: S-Adenosylmethioninamine + Putrescine <=> Spermidine. S-Adenosylmethioninamine + Putrescine <=> 5'-Methylthioadenosine + Spermidine (R01920, EC 2.5.1.16). Catalysed by spermidine synthase: speE (ECS88_0130).

[CMP-KDO biosynthesis, ribulose-5P => CMP-KDO (module M00063, complete in this genome)]
Step 1: D-Ribulose 5-phosphate <=> D-Arabinose 5-phosphate. D-Arabinose 5-phosphate <=> D-Ribulose 5-phosphate (R01530, EC 5.3.1.13). Catalysed by arabinose-5-phosphate isomerase: ECS88_3108, kpsF (ECS88_3321), kdsD (ECS88_3580).
Step 2: D-Arabinose 5-phosphate <=> 3-Deoxy-D-manno-octulosonate 8-phosphate. 3-Deoxy-D-manno-octulosonate 8-phosphate + Orthophosphate <=> Phosphoenolpyruvate + D-Arabinose 5-phosphate + H2O (R03254, EC 2.5.1.55). Catalysed by 2-dehydro-3-deoxyphosphooctonate aldolase (KDO 8-P synthase): kdsA (ECS88_1283).
Step 3: 3-Deoxy-D-manno-octulosonate 8-phosphate <=> 3-Deoxy-D-manno-octulosonate. 3-Deoxy-D-manno-octulosonate 8-phosphate + H2O <=> 3-Deoxy-D-manno-octulosonate + Orthophosphate (R03350, EC 3.1.3.45). Catalysed by 3-deoxy-D-manno-octulosonate 8-phosphate phosphatase (KDO 8-P phosphatase): kdsC (ECS88_3581).
